Mannan Metabolism in Rhizobium selenitireducens ATCC BAA 1503
Subsystem of EMBL GEMs Rhizobium selenitireducens ATCC BAA 1503, a genome-scale metabolic model of Rhizobium selenitireducens ATCC BAA 1503. It holds 3 reactions and 1 gene.
The model file names no subsystems; reactions are grouped by the subsystem or pathway that their identifiers have in BiGG, VMH, KEGG or MetaCyc, so a group may be only a fragment of its pathway.

1. Mannase (MANA3)
   H2O + Mannotetraose -> D-Mannose + Mannotriose (beta-1,4)  (cytosol)
   Genes: WP_028735128.1

2. Mannase (MANA2)
   H2O + Mannotriose (beta-1,4) -> D-Mannose + Mannobiose (beta-1,4)  (cytosol)
   Genes: WP_028735128.1

3. Mannase (MANA1)
   H2O + Mannobiose (beta-1,4) -> 2 D-Mannose  (cytosol)
   Genes: WP_028735128.1